sboModelWorkspacePreProteins (franciscozorrilla/Chalmers-iGEM2018): Pantothenate and CoA biosynthesis
Organism: an organism or community that the file does not name
23 reactions and 18 genes.

reaction | equation | compartment | EC | gene rule | PMID
r_0016: 2-aceto-2-hydroxybutanoate synthase | 2-oxobutanoate + H+ + pyruvate -> (S)-2-acetyl-2-hydroxybutanoate + carbon dioxide | mitochondrion | 2.2.1.6 | KQC41862.1 or (KQC45275.1 and KQC41862.1) | -
r_0669: ketol-acid reductoisomerase (2-aceto-2-hydroxybutanoate) | (S)-2-acetyl-2-hydroxybutanoate + H+ + NADPH -> (2R,3R)-2,3-dihydroxy-3-methylpentanoate + NADP(+) | mitochondrion | 1.1.1.86 | KQC42433.1 | -
r_0353: dihydroxy-acid dehydratase (2,3-dihydroxy-3-methylpentanoate) | (2R,3R)-2,3-dihydroxy-3-methylpentanoate -> (S)-3-methyl-2-oxopentanoate + H2O | mitochondrion | 4.2.1.9 | KQC42958.1 | -
r_0664: isoleucine transaminase | 2-oxoglutarate + L-isoleucine <-> (S)-3-methyl-2-oxopentanoate + L-glutamate | mitochondrion | 2.6.1.42 | KQC42840.1 or KQC43370.1 | -
r_0700: leucine transaminase | 2-oxoglutarate + L-leucine <-> 4-methyl-2-oxopentanoate + L-glutamate | mitochondrion | 2.6.1.42 | KQC42840.1 or KQC43370.1 | -
r_1088: valine transaminase, mitochondiral | 2-oxoglutarate + L-valine <-> 3-methyl-2-oxobutanoate + L-glutamate | mitochondrion | 2.6.1.42 | KQC42840.1 or KQC43370.1 | -
r_0063: 3-methyl-2-oxobutanoate hydroxymethyltransferase | 3-methyl-2-oxobutanoate + 5,10-methylenetetrahydrofolate + H2O -> 2-dehydropantoate + THF | mitochondrion | 2.1.2.11 | KQC45579.1 | -
r_0019: 2-dehydropantoate 2-reductase | 2-dehydropantoate + H+ + NADPH -> (R)-pantoate + NADP(+) | cytoplasm | 1.1.1.169 | KQC43510.1 | -
r_0843: pantothenate synthase | (R)-pantoate + ATP + beta-alanine -> (R)-pantothenate + AMP + diphosphate + H+ | cytoplasm | 6.3.2.1 | KQC43340.1 | -
r_0842: pantothenate kinase | (R)-pantothenate + ATP -> (R)-4'-phosphopantothenic acid + ADP + H+ | cytoplasm | 2.7.1.33 | KQC44485.1 | -
r_0905: phosphopantothenate-cysteine ligase | (R)-4'-phosphopantothenic acid + CTP + L-cysteine -> CMP + diphosphate + H+ + N-[(R)-4-phosphonopantothenoyl]-L-cysteine | cytoplasm | 6.3.2.5 | KQC43286.1 | -
r_0906: phosphopantothenoylcysteine decarboxylase | H+ + N-[(R)-4-phosphonopantothenoyl]-L-cysteine -> carbon dioxide + pantetheine 4'-phosphate | cytoplasm | 4.1.1.36 | (KQC42710.1 and KQC41093.1) or KQC41093.1 or KQC42563.1 or KQC42710.1 | -
r_0841: pantetheine-phosphate adenylyltransferase | ATP + H+ + pantetheine 4'-phosphate -> 3'-dephospho-CoA + diphosphate | cytoplasm | 2.7.7.3 | KQC43632.1 | -
r_0029: 2-oxo-4-methyl-3-carboxypentanoate decarboxylation | (2S)-2-isopropyl-3-oxosuccinate + H+ -> 4-methyl-2-oxopentanoate + carbon dioxide | cytoplasm | 2.6.1.42 | KQC42840.1 or KQC43370.1 | -
r_0699: leucine transaminase | 2-oxoglutarate + L-leucine <-> 4-methyl-2-oxopentanoate + L-glutamate | cytoplasm | 2.6.1.42 | KQC42840.1 or KQC43370.1 | -
r_0663: isoleucine transaminase | 2-oxoglutarate + L-isoleucine <-> (S)-3-methyl-2-oxopentanoate + L-glutamate | cytoplasm | 2.6.1.42 | KQC42840.1 or KQC43370.1 | -
r_1087: valine transaminase | 2-oxoglutarate + L-valine <-> 3-methyl-2-oxobutanoate + L-glutamate | cytoplasm | 2.6.1.42 | KQC42840.1 or KQC43370.1 | -
r_0030: 2-oxo-4-methyl-3-carboxypentanoate decarboxylation | (2S)-2-isopropyl-3-oxosuccinate + H+ -> 4-methyl-2-oxopentanoate + carbon dioxide | mitochondrion | 2.6.1.42 | KQC42840.1 or KQC43370.1 | -
r_0097: acetolactate synthase | H+ + 2 pyruvate -> 2-acetyllactic acid + carbon dioxide | mitochondrion | 2.2.1.6 | KQC41862.1 or (KQC45275.1 and KQC41862.1) | -
r_0096: acetohydroxy acid isomeroreductase | 2-acetyllactic acid + H+ + NADPH -> (R)-2,3-dihydroxy-3-methylbutanoate + NADP(+) | mitochondrion | 1.1.1.86 | KQC42433.1 | -
r_0352: dihydroxy-acid dehydratase (2,3-dihydroxy-3-methylbutanoate) | (R)-2,3-dihydroxy-3-methylbutanoate -> 3-methyl-2-oxobutanoate + H2O | mitochondrion | 4.2.1.9 | KQC42958.1 | -
r_0334: dephospho-CoA kinase | 3'-dephospho-CoA + ATP -> ADP + coenzyme A + H+ | mitochondrion | 2.7.1.24 | KQC44782.1 | -
r_0678: L-aminoadipate-semialdehyde dehydrogenase (NADPH) | ATP + H+ + L-2-aminoadipate + NADPH -> AMP + diphosphate + L-allysine + NADP(+) | cytoplasm | 1.2.1.31, 1.2.1.95, 2.7.8.7 | KQC45525.1 and KQC44011.1 | -